Reactions with no subsystem in an organism or community that the file does not name
Subsystem of bin21.mdl (vicru93/Community-scale-metabolic-modelling-in-AD), a genome-scale metabolic model of an organism or community that the file does not name. It holds 106 reactions and 246 genes.

reaction | equation | compartment | EC | gene rule | PMID
rxn10298_c0: palmitoyl-lipoteichoic acid synthesis (n=24), linked, glucose substituted | 24 UDP-glucose + Palmitoyllipoteichoic acid (n=24), linked, unsubstituted <-> 24 UDP + Palmitoyllipoteichoic acid (n=24), linked, glucose substituted | cytosol | 2.4.1.52 | bin21.fa_assembly.RAST.CDS.623 and bin21.fa_assembly.RAST.CDS.623_mRNA | -
rxn05250_c0: FACOAL160(ISO) | ATP + CoA + fa6 -> PPi + AMP + fa6coa | cytosol | 6.2.1.3 | bin21.fa_assembly.RAST.CDS.1931 and bin21.fa_assembly.RAST.CDS.1147 and bin21.fa_assembly.RAST.CDS.1931_mRNA and bin21.fa_assembly.RAST.CDS.1147_mRNA | -
rxn05457_c0: [Acyl-carrier-protein] acetyltransferase | CoA + Myristoyl-ACP <-> Myristoyl-CoA + ACP | cytosol | - | bin21.fa_assembly.RAST.CDS.1461 and bin21.fa_assembly.RAST.CDS.2196_mRNA and bin21.fa_assembly.RAST.CDS.1461_mRNA and bin21.fa_assembly.RAST.CDS.2196 | -
bio1_biomass: GramNegativeBiomass | 0.0121667 DNA + 0.544167 Protein + 0.191167 mRNA + 0.00160004 CoA + 0.00160004 ACP + 0.00160004 NAD + 0.00160004 NADP + 0.00160004 K+ + 0.00160004 Mg + 0.00160004 fe3 + 0.00160004 Ca2+ + 0.00160004 Cl- + 0.00160004 Co2+ + 0.00160004 Cu2+ + 0.00160004 FAD + 0.00160004 Fe2+ + 0.00160004 Mn2+ + 0.00160004 Sulfate + 0.00160004 Zn2+ + 0.00160004 Pyridoxal phosphate + 0.00160004 Riboflavin + 0.00160004 S-Adenosyl-L-methionine + 0.00160004 10-Formyltetrahydrofolate + 0.00160004 Tetrahydrofolate + 0.00160004 5-Methyltetrahydrofolate + 0.00160004 GSH + 0.00160004 Heme + 0.00160004 Siroheme + 0.00160004 Spermidine + 0.00160004 Putrescine + 0.00160004 TPP + 0.00160004 Ubiquinone-8 + 0.00160004 2-Demethylmenaquinone 8 + 0.00160004 Menaquinone 8 + 0.00160004 Calomide + 0.0248035 Stearoylcardiolipin (B. subtilis) + 0.0248035 Phosphatidylglycerol dioctadecanoyl + 0.0248035 phosphatidylethanolamine dioctadecanoyl + 0.0320793 Lauroyl-KDO2-lipid IV(A) + 0.0320793 Bactoprenyl diphosphate + 0.0320793 Peptidoglycan polymer (n subunits) + 40 ATP + 40 H2O -> 0.00160004 apo-ACP + 39.9984 Phosphate + 0.00160004 Dimethylbenzimidazole + 0.00160004 Cobinamide + 0.0320793 Peptidoglycan polymer (n-1 subunits) + 40 ADP + 40 H+ + Biomass | cytosol | - | - | -
rxn10199_c0: Peptidoglycan subunit synthesis | Undecaprenyl-diphospho-N-acetylmuramoyl--N-acetylglucosamine-L-ala-D-glu-meso-2-6-diaminopimeloyl-D-ala-D-ala + Peptidoglycan polymer (n-1 subunits) <-> Bactoprenyl diphosphate + Peptidoglycan polymer (n subunits) | cytosol | - | bin21.fa_assembly.RAST.CDS.1068 | -
rxn10336_c0: stearoyl-cardiolipin synthase | 2 Phosphatidylglycerol dioctadecanoyl <-> Glycerol + Stearoylcardiolipin (B. subtilis) | cytosol | - | bin21.fa_assembly.RAST.CDS.1319 and bin21.fa_assembly.RAST.CDS.1319_mRNA | -
rxn10337_c0: isoheptadecanoyl-cardiolipin synthase | 2 Diisoheptadecanoylphosphatidylglycerol <-> Glycerol + Isoheptadecanoylcardiolipin (B. subtilis) | cytosol | - | bin21.fa_assembly.RAST.CDS.1319 and bin21.fa_assembly.RAST.CDS.1319_mRNA | -
rxn10338_c0: anteisoheptadecanoyl-cardiolipin synthase | 2 Dianteisoheptadecanoylphosphatidylglycerol <-> Glycerol + Anteisoheptadecanoylcardiolipin (B. subtilis) | cytosol | - | bin21.fa_assembly.RAST.CDS.1319 and bin21.fa_assembly.RAST.CDS.1319_mRNA | -
rxn10335_c0: myristoyl-cardiolipin synthase | 2 Phosphatidylglycerol ditetradecanoyl <-> Glycerol + Myristoylcardiolipin (B. subtilis) | cytosol | - | bin21.fa_assembly.RAST.CDS.1319 and bin21.fa_assembly.RAST.CDS.1319_mRNA | -
rxn10342_c0: isohexadecanoyl-cardiolipin synthase | 2 Diisohexadecanoylphosphatidylglycerol <-> Glycerol + Isohexadecanoylcardiolipin (B. subtilis) | cytosol | - | bin21.fa_assembly.RAST.CDS.1319 and bin21.fa_assembly.RAST.CDS.1319_mRNA | -
rxn10340_c0: isopentadecanoyl-cardiolipin synthase | 2 Diisopentadecanoylphosphatidylglycerol <-> Glycerol + Isopentadecanoylcardiolipin (B. subtilis) | cytosol | - | bin21.fa_assembly.RAST.CDS.1319 and bin21.fa_assembly.RAST.CDS.1319_mRNA | -
rxn10334_c0: palmitoyl-cardiolipin synthase | 2 Phosphatidylglycerol dihexadecanoyl <-> Glycerol + Palmitoylcardiolipin (B. subtilis) | cytosol | - | bin21.fa_assembly.RAST.CDS.1319 and bin21.fa_assembly.RAST.CDS.1319_mRNA | -
rxn10339_c0: isotetradecanoyl-cardiolipin synthase | 2 Diisotetradecanoylphosphatidylglycerol <-> Glycerol + Isotetradecanoylcardiolipin (B. subtilis) | cytosol | - | bin21.fa_assembly.RAST.CDS.1319 and bin21.fa_assembly.RAST.CDS.1319_mRNA | -
rxn10341_c0: anteisopentadecanoyl-cardiolipin synthase | 2 Dianteisopentadecanoylphosphatidylglycerol <-> Glycerol + Anteisopentadecanoylcardiolipin (B. subtilis) | cytosol | - | bin21.fa_assembly.RAST.CDS.1319 and bin21.fa_assembly.RAST.CDS.1319_mRNA | -
rxn10225_c0: isohexadecanoyl-phosphatidate cytidylyltransferase | CTP + 1,2-diisohexadecanoyl-sn-glycerol 3-phosphate -> PPi + H+ + CDP-1,2-diisohexadecanoylglycerol | cytosol | 2.7.7.41 | bin21.fa_assembly.RAST.CDS.437_mRNA and bin21.fa_assembly.RAST.CDS.437 | -
rxn10231_c0: isohexadecanoyl-CDPdiacylglycerol-serine O-phosphatidyltransferase | L-Serine + CDP-1,2-diisohexadecanoylglycerol -> CMP + 2 H+ + Diisohexadecanoylphosphatidylserine | cytosol | 2.7.8.8 | bin21.fa_assembly.RAST.CDS.1840 and bin21.fa_assembly.RAST.CDS.1879_mRNA and bin21.fa_assembly.RAST.CDS.1840_mRNA and bin21.fa_assembly.RAST.CDS.1879 | -
rxn10237_c0: isohexadecanoyl-phosphatidylserine decarboxylase | 2 H+ + Diisohexadecanoylphosphatidylserine -> CO2 + Diisohexadecanoylphosphatidylethanolamine | cytosol | 4.1.1.65 | bin21.fa_assembly.RAST.CDS.436 and bin21.fa_assembly.RAST.CDS.436_mRNA | -
rxn12846_c0: Gly-Phe aminopeptidase | H2O + Gly-Phe <-> Glycine + L-Phenylalanine | cytosol | 3.4.11.2 | (bin21.fa_assembly.RAST.CDS.247 and bin21.fa_assembly.RAST.CDS.247_mRNA) or (bin21.fa_assembly.RAST.CDS.2143 and bin21.fa_assembly.RAST.CDS.2143_mRNA) | -
rxn12641_c0: aminopeptidase | H2O + L-alanylglycine <-> Glycine + L-Alanine | cytosol | 3.4.13.18 | (bin21.fa_assembly.RAST.CDS.247 and bin21.fa_assembly.RAST.CDS.247_mRNA) or (bin21.fa_assembly.RAST.CDS.2143 and bin21.fa_assembly.RAST.CDS.2143_mRNA) | -
rxn12847_c0: Gly-Try aminopeptidase | H2O + Gly-Tyr <-> Glycine + L-Tyrosine | cytosol | 3.4.11.2 | (bin21.fa_assembly.RAST.CDS.247 and bin21.fa_assembly.RAST.CDS.247_mRNA) or (bin21.fa_assembly.RAST.CDS.2143 and bin21.fa_assembly.RAST.CDS.2143_mRNA) | -
rxn12646_c0: aminopeptidase | H2O + Gly-Gln <-> Glycine + L-Glutamine | cytosol | 3.4.13.18 | (bin21.fa_assembly.RAST.CDS.247 and bin21.fa_assembly.RAST.CDS.247_mRNA) or (bin21.fa_assembly.RAST.CDS.2143 and bin21.fa_assembly.RAST.CDS.2143_mRNA) | -
rxn12844_c0: Gly-Cys aminopeptidase | H2O + Gly-Cys <-> Glycine + L-Cysteine | cytosol | 3.4.11.2 | (bin21.fa_assembly.RAST.CDS.247 and bin21.fa_assembly.RAST.CDS.247_mRNA) or (bin21.fa_assembly.RAST.CDS.2143 and bin21.fa_assembly.RAST.CDS.2143_mRNA) | -
rxn05296_c0: Protein synthesis (B. subtilis) | 0.388589 L-Glutamate + 27.685 H2O + 35.595 ATP + 0.904338 Glycine + 0.759012 L-Alanine + 0.506271 L-Lysine + 0.356206 L-Aspartate + 0.437557 L-Arginine + 0.388589 L-Glutamine + 0.318295 L-Serine + 0.226677 L-Methionine + 0.0837204 L-Tryptophan + 0.274066 L-Phenylalanine + 0.21404 L-Tyrosine + 0.135058 L-Cysteine + 0.665814 L-Leucine + 0.140587 L-Histidine + 0.326983 L-Proline + 0.356206 L-Asparagine + 0.624744 L-Valine + 0.374372 L-Threonine + 0.428869 L-Isoleucine -> Protein + 35.595 ADP + 35.595 Phosphate + 35.595 H+ | cytosol | - | bin21.fa_assembly.RAST.CDS.229 and bin21.fa_assembly.RAST.CDS.241 and bin21.fa_assembly.RAST.CDS.226 and bin21.fa_assembly.RAST.CDS.236_mRNA and bin21.fa_assembly.RAST.CDS.226_mRNA and bin21.fa_assembly.RAST.CDS.422 and bin21.fa_assembly.RAST.CDS.1684_mRNA and bin21.fa_assembly.RAST.CDS.501 and bin21.fa_assembly.RAST.CDS.254 and bin21.fa_assembly.RAST.CDS.1686_mRNA and bin21.fa_assembly.RAST.CDS.446 and bin21.fa_assembly.RAST.CDS.227_mRNA and bin21.fa_assembly.RAST.CDS.241_mRNA and bin21.fa_assembly.RAST.CDS.1825 and bin21.fa_assembly.RAST.CDS.1609 and bin21.fa_assembly.RAST.CDS.448_mRNA and bin21.fa_assembly.RAST.CDS.237 and bin21.fa_assembly.RAST.CDS.2345_mRNA and bin21.fa_assembly.RAST.CDS.235 and bin21.fa_assembly.RAST.CDS.1044_mRNA and bin21.fa_assembly.RAST.CDS.249 and bin21.fa_assembly.RAST.CDS.2345 and bin21.fa_assembly.RAST.CDS.213_mRNA and bin21.fa_assembly.RAST.CDS.231_mRNA and bin21.fa_assembly.RAST.CDS.242 and bin21.fa_assembly.RAST.CDS.252 and bin21.fa_assembly.RAST.CDS.588 and bin21.fa_assembly.RAST.CDS.445 and bin21.fa_assembly.RAST.CDS.245 and bin21.fa_assembly.RAST.CDS.1825_mRNA and bin21.fa_assembly.RAST.CDS.539 and bin21.fa_assembly.RAST.CDS.529 and bin21.fa_assembly.RAST.CDS.588_mRNA and bin21.fa_assembly.RAST.CDS.368 and bin21.fa_assembly.RAST.CDS.1827_mRNA and bin21.fa_assembly.RAST.CDS.501_mRNA and bin21.fa_assembly.RAST.CDS.1830 and bin21.fa_assembly.RAST.CDS.250_mRNA and bin21.fa_assembly.RAST.CDS.862 and bin21.fa_assembly.RAST.CDS.229_mRNA and bin21.fa_assembly.RAST.CDS.500 and bin21.fa_assembly.RAST.CDS.862_mRNA and bin21.fa_assembly.RAST.CDS.2255 and bin21.fa_assembly.RAST.CDS.2238 and bin21.fa_assembly.RAST.CDS.242_mRNA and bin21.fa_assembly.RAST.CDS.238_mRNA and bin21.fa_assembly.RAST.CDS.225_mRNA and bin21.fa_assembly.RAST.CDS.1714 and bin21.fa_assembly.RAST.CDS.237_mRNA and bin21.fa_assembly.RAST.CDS.234 and bin21.fa_assembly.RAST.CDS.499_mRNA and bin21.fa_assembly.RAST.CDS.1826_mRNA and bin21.fa_assembly.RAST.CDS.322 and bin21.fa_assembly.RAST.CDS.2203 and bin21.fa_assembly.RAST.CDS.1269_mRNA and bin21.fa_assembly.RAST.CDS.225 and bin21.fa_assembly.RAST.CDS.1827 and bin21.fa_assembly.RAST.CDS.230 and bin21.fa_assembly.RAST.CDS.1826 and bin21.fa_assembly.RAST.CDS.233 and bin21.fa_assembly.RAST.CDS.804 and bin21.fa_assembly.RAST.CDS.500_mRNA and bin21.fa_assembly.RAST.CDS.422_mRNA and bin21.fa_assembly.RAST.CDS.1131_mRNA and bin21.fa_assembly.RAST.CDS.1686 and bin21.fa_assembly.RAST.CDS.213 and bin21.fa_assembly.RAST.CDS.244_mRNA and bin21.fa_assembly.RAST.CDS.240 and bin21.fa_assembly.RAST.CDS.230_mRNA and bin21.fa_assembly.RAST.CDS.1684 and bin21.fa_assembly.RAST.CDS.1746_mRNA and bin21.fa_assembly.RAST.CDS.446_mRNA and bin21.fa_assembly.RAST.CDS.228_mRNA and bin21.fa_assembly.RAST.CDS.630 and bin21.fa_assembly.RAST.CDS.499 and bin21.fa_assembly.RAST.CDS.968_mRNA and bin21.fa_assembly.RAST.CDS.239 and bin21.fa_assembly.RAST.CDS.822 and bin21.fa_assembly.RAST.CDS.2203_mRNA and bin21.fa_assembly.RAST.CDS.322_mRNA and bin21.fa_assembly.RAST.CDS.222_mRNA and bin21.fa_assembly.RAST.CDS.368_mRNA and bin21.fa_assembly.RAST.CDS.238 and bin21.fa_assembly.RAST.CDS.232_mRNA and bin21.fa_assembly.RAST.CDS.235_mRNA and bin21.fa_assembly.RAST.CDS.240_mRNA and bin21.fa_assembly.RAST.CDS.1685 and bin21.fa_assembly.RAST.CDS.162 and bin21.fa_assembly.RAST.CDS.1830_mRNA and bin21.fa_assembly.RAST.CDS.244 and bin21.fa_assembly.RAST.CDS.539_mRNA and bin21.fa_assembly.RAST.CDS.703_mRNA and bin21.fa_assembly.RAST.CDS.222 and bin21.fa_assembly.RAST.CDS.968 and bin21.fa_assembly.RAST.CDS.243 and bin21.fa_assembly.RAST.CDS.251_mRNA and bin21.fa_assembly.RAST.CDS.447_mRNA and bin21.fa_assembly.RAST.CDS.231 and bin21.fa_assembly.RAST.CDS.223_mRNA and bin21.fa_assembly.RAST.CDS.232 and bin21.fa_assembly.RAST.CDS.251 and bin21.fa_assembly.RAST.CDS.529_mRNA and bin21.fa_assembly.RAST.CDS.703 and bin21.fa_assembly.RAST.CDS.243_mRNA and bin21.fa_assembly.RAST.CDS.1131 and bin21.fa_assembly.RAST.CDS.448 and bin21.fa_assembly.RAST.CDS.254_mRNA and bin21.fa_assembly.RAST.CDS.2238_mRNA and bin21.fa_assembly.RAST.CDS.445_mRNA and bin21.fa_assembly.RAST.CDS.804_mRNA and bin21.fa_assembly.RAST.CDS.1611 and bin21.fa_assembly.RAST.CDS.787 and bin21.fa_assembly.RAST.CDS.1746 and bin21.fa_assembly.RAST.CDS.223 and bin21.fa_assembly.RAST.CDS.228 and bin21.fa_assembly.RAST.CDS.236 and bin21.fa_assembly.RAST.CDS.227 and bin21.fa_assembly.RAST.CDS.1269 and bin21.fa_assembly.RAST.CDS.834 and bin21.fa_assembly.RAST.CDS.1044 and bin21.fa_assembly.RAST.CDS.2330_mRNA and bin21.fa_assembly.RAST.CDS.245_mRNA and bin21.fa_assembly.RAST.CDS.1609_mRNA and bin21.fa_assembly.RAST.CDS.162_mRNA and bin21.fa_assembly.RAST.CDS.234_mRNA and bin21.fa_assembly.RAST.CDS.630_mRNA and bin21.fa_assembly.RAST.CDS.2330 and bin21.fa_assembly.RAST.CDS.233_mRNA and bin21.fa_assembly.RAST.CDS.2255_mRNA and bin21.fa_assembly.RAST.CDS.250 and bin21.fa_assembly.RAST.CDS.787_mRNA and bin21.fa_assembly.RAST.CDS.447 | -
rxn12845_c0: Gly-Leu aminopeptidase | H2O + Gly-Leu <-> Glycine + L-Leucine | cytosol | 3.4.11.2 | (bin21.fa_assembly.RAST.CDS.247 and bin21.fa_assembly.RAST.CDS.247_mRNA) or (bin21.fa_assembly.RAST.CDS.2143 and bin21.fa_assembly.RAST.CDS.2143_mRNA) | -
rxn12635_c0: aminopeptidase | H2O + Gly-Met <-> Glycine + L-Methionine | cytosol | 3.4.13.18 | (bin21.fa_assembly.RAST.CDS.247 and bin21.fa_assembly.RAST.CDS.247_mRNA) or (bin21.fa_assembly.RAST.CDS.2143 and bin21.fa_assembly.RAST.CDS.2143_mRNA) | -
rxn12645_c0: methionyl aminopeptidase | H2O + gly-asn-L <-> Glycine + L-Asparagine | cytosol | - | (bin21.fa_assembly.RAST.CDS.247 and bin21.fa_assembly.RAST.CDS.247_mRNA) or (bin21.fa_assembly.RAST.CDS.2143 and bin21.fa_assembly.RAST.CDS.2143_mRNA) | -
rxn12636_c0: methionyl aminopeptidase | H2O + H+ + met-L-ala-L <-> L-Alanine + L-Methionine | cytosol | - | (bin21.fa_assembly.RAST.CDS.247 and bin21.fa_assembly.RAST.CDS.247_mRNA) or (bin21.fa_assembly.RAST.CDS.2143 and bin21.fa_assembly.RAST.CDS.2143_mRNA) | -
rxn12644_c0: methionyl aminopeptidase | H2O + ala-L-Thr-L <-> L-Alanine + L-Threonine | cytosol | - | (bin21.fa_assembly.RAST.CDS.247 and bin21.fa_assembly.RAST.CDS.247_mRNA) or (bin21.fa_assembly.RAST.CDS.2143 and bin21.fa_assembly.RAST.CDS.2143_mRNA) | -
rxn12639_c0: aminopeptidase | H2O + Ala-Gln <-> L-Alanine + L-Glutamine | cytosol | 3.4.13.18 | bin21.fa_assembly.RAST.CDS.2143 and bin21.fa_assembly.RAST.CDS.2143_mRNA | -
rxn12640_c0: methionyl aminopeptidase | H2O + ala-L-glu-L <-> L-Glutamate + L-Alanine | cytosol | - | (bin21.fa_assembly.RAST.CDS.247 and bin21.fa_assembly.RAST.CDS.247_mRNA) or (bin21.fa_assembly.RAST.CDS.2143 and bin21.fa_assembly.RAST.CDS.2143_mRNA) | -
rxn01210_c0: 10-Formyltetrahydrofolate:L-glutamate ligase (ADP-forming) | ATP + L-Glutamate + 10-Formyltetrahydrofolate -> ADP + Phosphate + H+ + 10-Formyl-THF-L-glutamate | cytosol | 6.3.2.12, 6.3.2.17 | bin21.fa_assembly.RAST.CDS.570 | -
rxn12633_c0: aminopeptidase | H2O + ala-L-asp-L <-> L-Alanine + L-Aspartate | cytosol | 3.4.13.18 | (bin21.fa_assembly.RAST.CDS.247 and bin21.fa_assembly.RAST.CDS.247_mRNA) or (bin21.fa_assembly.RAST.CDS.2143 and bin21.fa_assembly.RAST.CDS.2143_mRNA) | -
rxn12642_c0: aminopeptidase | H2O + Ala-His <-> L-Alanine + L-Histidine | cytosol | 3.4.13.18 | (bin21.fa_assembly.RAST.CDS.247 and bin21.fa_assembly.RAST.CDS.247_mRNA) or (bin21.fa_assembly.RAST.CDS.2143 and bin21.fa_assembly.RAST.CDS.2143_mRNA) | -
rxn05386_c0: 5-methyl-3-hydroxy-hexanoyl-ACP hydro-lyase | 5-methyl-3-hydroxy-hexanoyl-ACP <-> H2O + 5-methyl-trans-hex-2-enoyl-ACP | cytosol | 4.2.1.0 | bin21.fa_assembly.RAST.CDS.819 | -
rxn05390_c0: 7-methyl-3-hydroxy-octanoyl-ACP hydro-lyase | 7-methyl-3-hydroxy-octanoyl-ACP <-> H2O + 7-methyl-trans-oct-2-enoyl-ACP | cytosol | 4.2.1.0 | bin21.fa_assembly.RAST.CDS.819 | -
rxn10060_c0: NAD kinase (dTTP) | NAD + TTP -> NADP + H+ + dTDP | cytosol | 2.7.1.23 | bin21.fa_assembly.RAST.CDS.192 and bin21.fa_assembly.RAST.CDS.192_mRNA | -
rxn10307_c0: palmitoyl-lipoteichoic acid synthesis (n=24), linked, N-acetylglucosamine substituted | 24 UDP-N-acetylglucosamine + Palmitoyllipoteichoic acid (n=24), linked, unsubstituted <-> 24 UDP + Palmitoyllipoteichoic acid (n=24), linked, N-acetyl-D-glucosamine | cytosol | 2.7.8.- | bin21.fa_assembly.RAST.CDS.549_mRNA and bin21.fa_assembly.RAST.CDS.549 and bin21.fa_assembly.RAST.CDS.2229_mRNA and bin21.fa_assembly.RAST.CDS.2229 | -
rxn12638_c0: methionyl aminopeptidase | H2O + gly-pro-L -> Glycine + L-Proline | cytosol | - | (bin21.fa_assembly.RAST.CDS.247 and bin21.fa_assembly.RAST.CDS.247_mRNA) or (bin21.fa_assembly.RAST.CDS.2143 and bin21.fa_assembly.RAST.CDS.2143_mRNA) | -
rxn05248_c0: FACOAL150(anteiso) | ATP + CoA + fa4 -> PPi + AMP + fa4coa | cytosol | 6.2.1.3 | bin21.fa_assembly.RAST.CDS.1931 and bin21.fa_assembly.RAST.CDS.1147 and bin21.fa_assembly.RAST.CDS.1931_mRNA and bin21.fa_assembly.RAST.CDS.1147_mRNA | -
rxn10222_c0: isotetradecanoyl-phosphatidate cytidylyltransferase | CTP + 1,2-diisotetradecanoyl-sn-glycerol 3-phosphate -> PPi + H+ + CDP-1,2-diisotetradecanoylglycerol | cytosol | 2.7.7.41 | bin21.fa_assembly.RAST.CDS.437_mRNA and bin21.fa_assembly.RAST.CDS.437 | -
rxn10228_c0: isotetradecanoyl-CDPdiacylglycerol-serine O-phosphatidyltransferase | L-Serine + CDP-1,2-diisotetradecanoylglycerol -> CMP + 2 H+ + Diisotetradecanoylphosphatidylserine | cytosol | 2.7.8.8 | bin21.fa_assembly.RAST.CDS.1840 and bin21.fa_assembly.RAST.CDS.1879_mRNA and bin21.fa_assembly.RAST.CDS.1840_mRNA and bin21.fa_assembly.RAST.CDS.1879 | -
rxn10234_c0: isotetradecanoyl-phosphatidylserine decarboxylase | 2 H+ + Diisotetradecanoylphosphatidylserine -> CO2 + Diisotetradecanoylphosphatidylethanolamine | cytosol | 4.1.1.65 | bin21.fa_assembly.RAST.CDS.436 and bin21.fa_assembly.RAST.CDS.436_mRNA | -
rxn10314_c0: anteisopentadecanoyl-lipoteichoic acid synthesis (n=24), linked, N-acetylglucosamine substituted | 24 UDP-N-acetylglucosamine + Anteisopentadecanoyllipoteichoic acid (n=24), linked, unsubstituted <-> 24 UDP + Anteisopentadecanoyllipoteichoic acid (n=24), linked, N-acetyl-D-glucosamine | cytosol | 2.7.8.- | bin21.fa_assembly.RAST.CDS.549_mRNA and bin21.fa_assembly.RAST.CDS.549 and bin21.fa_assembly.RAST.CDS.2229_mRNA and bin21.fa_assembly.RAST.CDS.2229 | -
rxn06673_c0: Acetyl-CoA:carbon-dioxide ligase (ADP-forming) | Acetyl-CoA + Carboxybiotin-carboxyl-carrier protein -> Malonyl-CoA + Holo-[carboxylase] | cytosol | 6.4.1.2 | bin21.fa_assembly.RAST.CDS.459 | -
rxn05398_c0: 11-methyl-3-hydroxy-dodecanoyl-ACP hydro-lyase | 11-methyl-3-hydroxy-dodecanoyl-ACP <-> H2O + 11-methyl-trans-dodec-2-enoyl-ACP | cytosol | 4.2.1.0 | bin21.fa_assembly.RAST.CDS.819 | -
rxn05381_c0: 14-methyl-3-hydroxy-hexa-decanoyl-ACP hydro-lyase | 14-methyl-3-hydroxy-hexa-decanoyl-ACP <-> H2O + 14-methyl-trans-hexa-dec-2-enoyl-ACP | cytosol | 4.2.1.0 | bin21.fa_assembly.RAST.CDS.819 | -
rxn05735_c0: aldehyde dehydrogenase (aminoacetaldehyde, NAD) | H2O + NAD + Aminoacetaldehyde -> NADH + Glycine + 2 H+ | cytosol | - | bin21.fa_assembly.RAST.CDS.526 and bin21.fa_assembly.RAST.CDS.526_mRNA | -
rxn12643_c0: aminopeptidase | H2O + Ala-Leu -> L-Alanine + L-Leucine | cytosol | 3.4.13.18 | (bin21.fa_assembly.RAST.CDS.247 and bin21.fa_assembly.RAST.CDS.247_mRNA) or (bin21.fa_assembly.RAST.CDS.2143 and bin21.fa_assembly.RAST.CDS.2143_mRNA) | -
rxn05406_c0: 15-methyl-3-hydroxy-hexa-decanoyl-ACP hydro-lyase | 15-methyl-3-hydroxy-hexa-decanoyl-ACP <-> H2O + 15-methyl-trans-hexa-dec-2-enoyl-ACP | cytosol | 4.2.1.0 | bin21.fa_assembly.RAST.CDS.819 | -
rxn10299_c0: myristoyl-lipoteichoic acid synthesis (n=24), linked, glucose substituted | 24 UDP-glucose + Myristoyllipoteichoic acid (n=24), linked, unsubstituted <-> 24 UDP + Myristoyllipoteichoic acid (n=24), linked, glucose substituted | cytosol | 2.4.1.52 | bin21.fa_assembly.RAST.CDS.623 and bin21.fa_assembly.RAST.CDS.623_mRNA | -
rxn05251_c0: FACOAL170(anteiso) | ATP + CoA + fa12 -> PPi + AMP + fa12coa | cytosol | 6.2.1.3 | bin21.fa_assembly.RAST.CDS.1931 and bin21.fa_assembly.RAST.CDS.1147 and bin21.fa_assembly.RAST.CDS.1931_mRNA and bin21.fa_assembly.RAST.CDS.1147_mRNA | -
rxn03269_c0: dTDP-6-deoxy-L-mannose:NADP+ 4-oxidoreductase | NADP + GDP-L-rhamnose <-> NADPH + H+ + GDP-4-oxo-L-rhamnose | cytosol | 1.1.1.133 | bin21.fa_assembly.RAST.CDS.202 and bin21.fa_assembly.RAST.CDS.202_mRNA | -
rxn10224_c0: anteisopentadecanoyl-phosphatidate cytidylyltransferase | CTP + 1,2-dianteisopentadecanoyl-sn-glycerol 3-phosphate -> PPi + H+ + CDP-1,2-dianteisopentadecanoylglycerol | cytosol | 2.7.7.41 | bin21.fa_assembly.RAST.CDS.437_mRNA and bin21.fa_assembly.RAST.CDS.437 | -
rxn10230_c0: anteisopentadecanoyl-CDPdiacylglycerol-serine O-phosphatidyltransferase | L-Serine + CDP-1,2-dianteisopentadecanoylglycerol -> CMP + 2 H+ + Dianteisopentadecanoylphosphatidylserine | cytosol | 2.7.8.8 | bin21.fa_assembly.RAST.CDS.1840 and bin21.fa_assembly.RAST.CDS.1879_mRNA and bin21.fa_assembly.RAST.CDS.1840_mRNA and bin21.fa_assembly.RAST.CDS.1879 | -
rxn10236_c0: anteisopentadecanoyl-phosphatidylserine decarboxylase | 2 H+ + Dianteisopentadecanoylphosphatidylserine -> CO2 + Dianteisopentadecanoylphosphatidylethanolamine | cytosol | 4.1.1.65 | bin21.fa_assembly.RAST.CDS.436 and bin21.fa_assembly.RAST.CDS.436_mRNA | -
rxn10193_c0: Poly(glycerol-phosphate) alpha-glucosyltransferase | 45 UDP-glucose + Prenol-45n teichoic acid <-> 45 UDP + Prenol-45n teichoic acid-glucose substituted | cytosol | 2.4.1.52 | bin21.fa_assembly.RAST.CDS.623 and bin21.fa_assembly.RAST.CDS.623_mRNA | -
rxn10221_c0: anteisoheptadecanoyl-phosphatidate cytidylyltransferase | CTP + 1,2-dianteisoheptadecanoyl-sn-glycerol 3-phosphate -> PPi + H+ + CDP-1,2-dianteisoheptadecanoylglycerol | cytosol | 2.7.7.41 | bin21.fa_assembly.RAST.CDS.437_mRNA and bin21.fa_assembly.RAST.CDS.437 | -
rxn10227_c0: anteisoheptadecanoyl-CDPdiacylglycerol-serine O-phosphatidyltransferase | L-Serine + CDP-1,2-dianteisoheptadecanoylglycerol -> CMP + 2 H+ + Dianteisoheptadecanoylphosphatidylserine | cytosol | 2.7.8.8 | bin21.fa_assembly.RAST.CDS.1840 and bin21.fa_assembly.RAST.CDS.1879_mRNA and bin21.fa_assembly.RAST.CDS.1840_mRNA and bin21.fa_assembly.RAST.CDS.1879 | -
rxn10233_c0: anteisoheptadecanoyl-phosphatidylserine decarboxylase | 2 H+ + Dianteisoheptadecanoylphosphatidylserine -> CO2 + Dianteisoheptadecanoylphosphatidylethanolamine | cytosol | 4.1.1.65 | bin21.fa_assembly.RAST.CDS.436 and bin21.fa_assembly.RAST.CDS.436_mRNA | -
rxn05373_c0: 10-methyl-3-hydroxy-dodecanoyl-ACP hydro-lyase | 10-methyl-3-hydroxy-dodecanoyl-ACP <-> H2O + 10-methyl-trans-dodec-2-enoyl-ACP | cytosol | 4.2.1.0 | bin21.fa_assembly.RAST.CDS.819 | -
rxn05460_c0: 3-Oxooctodecanoyl-ACP:malonyl-[acyl-carrier-protein] C-acyltransferase (decarboxylating) | hexadecanoyl-acp + Malonyl-acyl-carrierprotein- -> CO2 + ACP + 3-Oxooctodecanoyl-ACP | cytosol | 2.3.1.0 | bin21.fa_assembly.RAST.CDS.487_mRNA and bin21.fa_assembly.RAST.CDS.487 | -
rxn05461_c0: 3-Hydroxyoctodecanoyl-ACP:NADP+ oxidoreductase | NADPH + H+ + 3-Oxooctodecanoyl-ACP <-> NADP + 3-Hydroxyoctodecanoyl-ACP | cytosol | 1.1.1.0 | bin21.fa_assembly.RAST.CDS.1190 | -
rxn05462_c0: trans-Octodec-2-enoyl-ACP hydro-lyase | 3-Hydroxyoctodecanoyl-ACP <-> H2O + trans-Octodec-2-enoyl-ACP | cytosol | 4.2.1.0 | bin21.fa_assembly.RAST.CDS.819 | -
rxn10313_c0: isopentadecanoyl-lipoteichoic acid synthesis (n=24), linked, N-acetylglucosamine substituted | 24 UDP-N-acetylglucosamine + Isopentadecanoyllipoteichoic acid (n=24), linked, unsubstituted <-> 24 UDP + Isopentadecanoyllipoteichoic acid (n=24), linked, N-acetyl-D-glucosamine | cytosol | 2.7.8.- | bin21.fa_assembly.RAST.CDS.549_mRNA and bin21.fa_assembly.RAST.CDS.549 and bin21.fa_assembly.RAST.CDS.2229_mRNA and bin21.fa_assembly.RAST.CDS.2229 | -
rxn05294_c0: DNA synthesis | 0.516638 dATP + 0.516638 dGTP + 0.516638 dCTP + 0.516638 TTP -> DNA + 2.06655 PPi | cytosol | - | bin21.fa_assembly.RAST.CDS.2200 and bin21.fa_assembly.RAST.CDS.1749_mRNA and bin21.fa_assembly.RAST.CDS.1936_mRNA and bin21.fa_assembly.RAST.CDS.560_mRNA and bin21.fa_assembly.RAST.CDS.1936 and bin21.fa_assembly.RAST.CDS.402_mRNA and bin21.fa_assembly.RAST.CDS.1749 and bin21.fa_assembly.RAST.CDS.1977 and bin21.fa_assembly.RAST.CDS.2200_mRNA and bin21.fa_assembly.RAST.CDS.402 and bin21.fa_assembly.RAST.CDS.667 and bin21.fa_assembly.RAST.CDS.1824 and bin21.fa_assembly.RAST.CDS.1084 and bin21.fa_assembly.RAST.CDS.1977_mRNA and bin21.fa_assembly.RAST.CDS.1071_mRNA and bin21.fa_assembly.RAST.CDS.20 and bin21.fa_assembly.RAST.CDS.1923_mRNA and bin21.fa_assembly.RAST.CDS.1923 and bin21.fa_assembly.RAST.CDS.2236 and bin21.fa_assembly.RAST.CDS.1071 and bin21.fa_assembly.RAST.CDS.20_mRNA and bin21.fa_assembly.RAST.CDS.1084_mRNA and bin21.fa_assembly.RAST.CDS.2276_mRNA and bin21.fa_assembly.RAST.CDS.2236_mRNA and bin21.fa_assembly.RAST.CDS.667_mRNA and bin21.fa_assembly.RAST.CDS.560 and bin21.fa_assembly.RAST.CDS.2276 and bin21.fa_assembly.RAST.CDS.1824_mRNA | -
rxn05247_c0: FACOAL140(ISO) | ATP + CoA + fa1 -> PPi + AMP + fa1coa | cytosol | 6.2.1.3 | bin21.fa_assembly.RAST.CDS.1931 and bin21.fa_assembly.RAST.CDS.1147 and bin21.fa_assembly.RAST.CDS.1931_mRNA and bin21.fa_assembly.RAST.CDS.1147_mRNA | -
rxn10303_c0: isotetradecanoyl-lipoteichoic acid synthesis (n=24), linked, glucose substituted | 24 UDP-glucose + Isotetradecanoyllipoteichoic acid (n=24), linked, unsubstituted <-> 24 UDP + Isotetradecanoyllipoteichoic acid (n=24), linked, glucose substituted | cytosol | 2.4.1.52 | bin21.fa_assembly.RAST.CDS.623 and bin21.fa_assembly.RAST.CDS.623_mRNA | -
rxn09978_c0: beta-glucosidase (methyl-alpha-D-glucoside) | H2O + alpha-Methyl-D-glucoside <-> D-Glucose + Methanol | cytosol | 3.2.1.21 | bin21.fa_assembly.RAST.CDS.571_mRNA and bin21.fa_assembly.RAST.CDS.571 | -
rxn09979_c0: beta-glucosidase | H2O + beta-Methylglucoside <-> D-Glucose + Methanol | cytosol | 3.2.1.21 | bin21.fa_assembly.RAST.CDS.571_mRNA and bin21.fa_assembly.RAST.CDS.571 | -
rxn07438_c0: peptide-methionine:thioredoxin-disulfide S-oxidoreductase | H2O + trdox + Peptide-L-methionine <-> trdrd + Peptide-L-methionine (R)-S-oxide | cytosol | 1.8.4.12 | bin21.fa_assembly.RAST.CDS.990 | -
rxn05252_c0: FACOAL170(ISO) | ATP + CoA + fa11 -> PPi + AMP + fa11coa | cytosol | 6.2.1.3 | bin21.fa_assembly.RAST.CDS.1931 and bin21.fa_assembly.RAST.CDS.1147 and bin21.fa_assembly.RAST.CDS.1931_mRNA and bin21.fa_assembly.RAST.CDS.1147_mRNA | -
rxn05361_c0: 4-methyl-3-hydroxy-hexanoyl-ACP hydro-lyase | 4-methyl-3-hydroxy-hexanoyl-ACP <-> H2O + 4-methyl-trans-hex-2-enoyl-ACP | cytosol | 4.2.1.0 | bin21.fa_assembly.RAST.CDS.819 | -
rxn10306_c0: isohexadecanoyl-lipoteichoic acid synthesis (n=24), linked, glucose substituted | 24 UDP-glucose + Isohexadecanoyllipoteichoic acid (n=24), linked, unsubstituted <-> 24 UDP + Isohexadecanoyllipoteichoic acid (n=24), linked, glucose substituted | cytosol | 2.4.1.52 | bin21.fa_assembly.RAST.CDS.623 and bin21.fa_assembly.RAST.CDS.623_mRNA | -
rxn10309_c0: stearoyl-lipoteichoic acid synthesis (n=24), linked, N-acetylglucosamine substituted | 24 UDP-N-acetylglucosamine + Stearoyllipoteichoic acid (n=24), linked, unsubstituted <-> 24 UDP + Stearoyllipoteichoic acid (n=24), linked, N-acetyl-D-glucosamine | cytosol | 2.7.8.- | bin21.fa_assembly.RAST.CDS.549_mRNA and bin21.fa_assembly.RAST.CDS.549 and bin21.fa_assembly.RAST.CDS.2229_mRNA and bin21.fa_assembly.RAST.CDS.2229 | -
rxn05249_c0: FACOAL150(ISO) | ATP + CoA + fa3 -> PPi + AMP + fa3coa | cytosol | 6.2.1.3 | bin21.fa_assembly.RAST.CDS.1931 and bin21.fa_assembly.RAST.CDS.1147 and bin21.fa_assembly.RAST.CDS.1931_mRNA and bin21.fa_assembly.RAST.CDS.1147_mRNA | -
rxn10223_c0: isopentadecanoyl-phosphatidate cytidylyltransferase | CTP + 1,2-diisopentadecanoyl-sn-glycerol 3-phosphate -> PPi + H+ + CDP-1,2-diisopentadecanoylglycerol | cytosol | 2.7.7.41 | bin21.fa_assembly.RAST.CDS.437_mRNA and bin21.fa_assembly.RAST.CDS.437 | -
rxn10229_c0: isopentadecanoyl-CDPdiacylglycerol-serine O-phosphatidyltransferase | L-Serine + CDP-1,2-diisopentadecanoylglycerol -> CMP + 2 H+ + Diisopentadecanoylphosphatidylserine | cytosol | 2.7.8.8 | bin21.fa_assembly.RAST.CDS.1840 and bin21.fa_assembly.RAST.CDS.1879_mRNA and bin21.fa_assembly.RAST.CDS.1840_mRNA and bin21.fa_assembly.RAST.CDS.1879 | -
rxn10235_c0: isopentadecanoyl-phosphatidylserine decarboxylase | 2 H+ + Diisopentadecanoylphosphatidylserine -> CO2 + Diisopentadecanoylphosphatidylethanolamine | cytosol | 4.1.1.65 | bin21.fa_assembly.RAST.CDS.436 and bin21.fa_assembly.RAST.CDS.436_mRNA | -
rxn10315_c0: isohexadecanoyl-lipoteichoic acid synthesis (n=24), linked, N-acetylglucosamine substituted | 24 UDP-N-acetylglucosamine + Isohexadecanoyllipoteichoic acid (n=24), linked, unsubstituted <-> 24 UDP + Isohexadecanoyllipoteichoic acid (n=24), linked, N-acetyl-D-glucosamine | cytosol | 2.7.8.- | bin21.fa_assembly.RAST.CDS.549_mRNA and bin21.fa_assembly.RAST.CDS.549 and bin21.fa_assembly.RAST.CDS.2229_mRNA and bin21.fa_assembly.RAST.CDS.2229 | -
rxn05740_c0: 1,4-alpha-glucan-branching enzyme | Phosphate + Glycogen <-> Glucose-1-phosphate + glycogen(n-1) | cytosol | - | bin21.fa_assembly.RAST.CDS.916_mRNA and bin21.fa_assembly.RAST.CDS.916 | -
rxn05295_c0: mRNA synthesis | 0.524496 ATP + 0.644609 GTP + 0.400378 CTP + 0.432409 UTP -> mRNA + 2.00189 PPi | cytosol | - | bin21.fa_assembly.RAST.CDS.1978_mRNA and bin21.fa_assembly.RAST.CDS.885 and bin21.fa_assembly.RAST.CDS.1922 and bin21.fa_assembly.RAST.CDS.1922_mRNA and bin21.fa_assembly.RAST.CDS.885_mRNA and bin21.fa_assembly.RAST.CDS.488_mRNA and bin21.fa_assembly.RAST.CDS.1228 and bin21.fa_assembly.RAST.CDS.1978 and bin21.fa_assembly.RAST.CDS.1228_mRNA and bin21.fa_assembly.RAST.CDS.449 and bin21.fa_assembly.RAST.CDS.450_mRNA and bin21.fa_assembly.RAST.CDS.253_mRNA and bin21.fa_assembly.RAST.CDS.449_mRNA and bin21.fa_assembly.RAST.CDS.869_mRNA and bin21.fa_assembly.RAST.CDS.488 and bin21.fa_assembly.RAST.CDS.450 and bin21.fa_assembly.RAST.CDS.253 and bin21.fa_assembly.RAST.CDS.869 | -
rxn10300_c0: stearoyl-lipoteichoic acid synthesis (n=24), linked, glucose substituted | 24 UDP-glucose + Stearoyllipoteichoic acid (n=24), linked, unsubstituted <-> 24 UDP + Stearoyllipoteichoic acid (n=24), linked, glucose substituted | cytosol | 2.4.1.52 | bin21.fa_assembly.RAST.CDS.623 and bin21.fa_assembly.RAST.CDS.623_mRNA | -
rxn10308_c0: myristoyl-lipoteichoic acid synthesis (n=24), linked, N-acetylglucosamine substituted | 24 UDP-N-acetylglucosamine + Myristoyllipoteichoic acid (n=24), linked, unsubstituted <-> 24 UDP + Myristoyllipoteichoic acid (n=24), linked, N-acetyl-D-glucosamine | cytosol | 2.7.8.- | bin21.fa_assembly.RAST.CDS.549_mRNA and bin21.fa_assembly.RAST.CDS.549 and bin21.fa_assembly.RAST.CDS.2229_mRNA and bin21.fa_assembly.RAST.CDS.2229 | -
rxn06526_c0: protein-dithiol:NADP+ oxidoreductase | NADP + Protein dithiol <-> NADPH + H+ + Protein disulfide | cytosol | 1.8.1.8 | bin21.fa_assembly.RAST.CDS.670_mRNA and bin21.fa_assembly.RAST.CDS.670 | -
rxn00950_c0: Cystathionine L-homocysteine-lyase (deaminating) | H2O + Cystathionine -> NH3 + Pyruvate + Homocysteine | cytosol | 4.4.1.8 | bin21.fa_assembly.RAST.CDS.2377 and bin21.fa_assembly.RAST.CDS.2377_mRNA | -
rxn10220_c0: isoheptadecanoyl-phosphatidate cytidylyltransferase | CTP + 1,2-diisoheptadecanoyl-sn-glycerol 3-phosphate -> PPi + H+ + CDP-1,2-diisoheptadecanoylglycerol | cytosol | 2.7.7.41 | bin21.fa_assembly.RAST.CDS.437_mRNA and bin21.fa_assembly.RAST.CDS.437 | -
rxn10226_c0: isoheptadecanoyl-CDPdiacylglycerol-serine O-phosphatidyltransferase | L-Serine + CDP-1,2-diisoheptadecanoylglycerol -> CMP + 2 H+ + Diisoheptadecanoylphosphatidylserine | cytosol | 2.7.8.8 | bin21.fa_assembly.RAST.CDS.1840 and bin21.fa_assembly.RAST.CDS.1879_mRNA and bin21.fa_assembly.RAST.CDS.1840_mRNA and bin21.fa_assembly.RAST.CDS.1879 | -
rxn10232_c0: isoheptadecanoyl-phosphatidylserine decarboxylase | 2 H+ + Diisoheptadecanoylphosphatidylserine -> CO2 + Diisoheptadecanoylphosphatidylethanolamine | cytosol | 4.1.1.65 | bin21.fa_assembly.RAST.CDS.436 and bin21.fa_assembly.RAST.CDS.436_mRNA | -
rxn10312_c0: isotetradecanoyl-lipoteichoic acid synthesis (n=24), linked, N-acetylglucosamine substituted | 24 UDP-N-acetylglucosamine + Isotetradecanoyllipoteichoic acid (n=24), linked, unsubstituted <-> 24 UDP + Isotetradecanoyllipoteichoic acid (n=24), linked, N-acetyl-D-glucosamine | cytosol | 2.7.8.- | bin21.fa_assembly.RAST.CDS.549_mRNA and bin21.fa_assembly.RAST.CDS.549 and bin21.fa_assembly.RAST.CDS.2229_mRNA and bin21.fa_assembly.RAST.CDS.2229 | -
rxn11663_c0: 4-(phosphonooxy)threonine:NAD oxidoreductase | NAD + 4-(Phosphonooxy)-threonine -> NADH + CO2 + 3-Amino-2-oxopropyl phosphate | cytosol | 1.1.1.262 | bin21.fa_assembly.RAST.CDS.2144 and bin21.fa_assembly.RAST.CDS.2217 and bin21.fa_assembly.RAST.CDS.2217_mRNA and bin21.fa_assembly.RAST.CDS.2144_mRNA | -
rxn14061_c0: trans,trans,cis-geranylgeranyl-diphosphate:isopentenyl-diphosphategeranylgeranylcistransferase | Isopentenyldiphosphate + trans,trans,cis-Geranylgeranyl diphosphate -> PPi + H+ + ditrans,dicis-Pentaprenyl diphosphate | cytosol | 2.5.1.31, 2.5.1.- | bin21.fa_assembly.RAST.CDS.583_mRNA and bin21.fa_assembly.RAST.CDS.583 | -
rxn14333_c0: ditrans,dicis-pentaprenyl-diphosphate:isopentenyl-diphosphatepentaprenylcistransferase | Isopentenyldiphosphate + ditrans,dicis-Pentaprenyl diphosphate -> PPi + H+ + ditrans,tricis-Hexaprenyl diphosphate | cytosol | 2.5.1.31, 2.5.1.- | bin21.fa_assembly.RAST.CDS.583_mRNA and bin21.fa_assembly.RAST.CDS.583 | -
rxn14334_c0: ditrans,tricis-hexaprenyl-diphosphate:isopentenyl-diphosphatehexaprenylcistransferase | Isopentenyldiphosphate + ditrans,tricis-Hexaprenyl diphosphate -> PPi + H+ + ditrans,tetracis-Heptaprenyl diphosphate | cytosol | 2.5.1.31, 2.5.1.- | bin21.fa_assembly.RAST.CDS.583_mRNA and bin21.fa_assembly.RAST.CDS.583 | -
rxn14040_c0: ditrans,tetracis-heptaprenyl-diphosphate:isopentenyl-diphosphateheptaprenylcistransferase | Isopentenyldiphosphate + ditrans,tetracis-Heptaprenyl diphosphate -> PPi + H+ + ditrans,pentacis-Octaprenyl diphosphate | cytosol | 2.5.1.31, 2.5.1.- | bin21.fa_assembly.RAST.CDS.583_mRNA and bin21.fa_assembly.RAST.CDS.583 | -
rxn14011_c0: ditrans,pentacis-octaprenyl-diphosphate:isopentenyl-diphosphateoctaprenylcistransferase | Isopentenyldiphosphate + ditrans,pentacis-Octaprenyl diphosphate -> PPi + H+ + ditrans,hexacis-Nonaprenyl diphosphate | cytosol | 2.5.1.31, 2.5.1.- | bin21.fa_assembly.RAST.CDS.583_mRNA and bin21.fa_assembly.RAST.CDS.583 | -
rxn13957_c0: ditrans,hexacis-nonaprenyl-diphosphate:isopentenyl-diphosphatenonaprenylcistransferase | Isopentenyldiphosphate + ditrans,hexacis-Nonaprenyl diphosphate -> PPi + H+ + all trans Decaprenyl diphosphate | cytosol | 2.5.1.31, 2.5.1.- | bin21.fa_assembly.RAST.CDS.583_mRNA and bin21.fa_assembly.RAST.CDS.583 | -
rxn05030_c0: di-trans,poly-cis-decaprenyl-diphosphate:isopentenyl-diphosphate undecaprenylcistransferase | Isopentenyldiphosphate + all trans Decaprenyl diphosphate -> PPi + H+ + Bactoprenyl diphosphate | cytosol | 2.5.1.31, 2.5.1.- | bin21.fa_assembly.RAST.CDS.583_mRNA and bin21.fa_assembly.RAST.CDS.583 | -
sul00008_c0: sul00008_c | L-Lactate + DsrC-disulfide-form -> DsrC-L-Cysteine + Pyruvate | cytosol | - | bin21.fa_assembly.RAST.CDS.180 and bin21.fa_assembly.RAST.CDS.180_mRNA | -
rxn04132_c0: rxn04132 | H2O + 5-Hydroxyisourate -> CO2 + H+ + (R)-Allantoin | cytosol | - | - | -
rxn04133_c0: rxn04133 | H2O + 5-Hydroxyisourate -> CO2 + H+ + Allantoin | cytosol | - | - | -
rxn23589_c0: RXN-13329 | NH3 + Glyoxalate -> H2O + Iminoglycine | cytosol | - | - | -
rxn12008_c0: rxn12008 | all-trans-Heptaprenyl diphosphate + Isopentenyldiphosphate -> PPi + H+ + Farnesylfarnesylgeraniol | cytosol | 2.5.1.- | - | -
rxn13838_c0: Hexadecanoyl-[acyl-carrier protein]:malonyl-CoA  C-acyltransferase | NADH + H+ + Hexadecenoyl-ACP -> NAD + Palmitoyl-ACP | cytosol | - | - | -
rxn03194_c0: (S)-2-Aceto-2-hydroxybutanoate pyruvate-lyase (carboxylating) | 2-Oxobutyrate + 2-Hydroxyethyl-ThPP -> TPP + 2-Aceto-2-hydroxybutanoate | cytosol | 2.2.1.6 | - | -
rxn07193_c0: 3-(indol-3-yl)pyruvate:ferredoxin oxidoreductase (decarboxylating,CoA-indole-acetylating) | CoA + Indolepyruvate + Oxidizedferredoxin <-> CO2 + S-2-(Indol-3-yl)acetyl-CoA + Reducedferredoxin | cytosol | 1.2.7.8 | bin21.fa_assembly.RAST.CDS.2163_mRNA and bin21.fa_assembly.RAST.CDS.2162 and bin21.fa_assembly.RAST.CDS.2162_mRNA and bin21.fa_assembly.RAST.CDS.2163 | -
rxn05759_c0: hydrogen:ferredoxin oxidoreductase | 2 H+ + 2 Reducedferredoxin <-> 2 Oxidizedferredoxin + H2 | cytosol | 1.12.7.2, 1.12.99.- | bin21.fa_assembly.RAST.CDS.1080_mRNA and bin21.fa_assembly.RAST.CDS.2346 and bin21.fa_assembly.RAST.CDS.2346_mRNA and bin21.fa_assembly.RAST.CDS.1080 and bin21.fa_assembly.RAST.CDS.524_mRNA and bin21.fa_assembly.RAST.CDS.524 | -